A KEGG organism pathway
Organism: Mycobacterium avium subsp. paratuberculosis E1 (Prokaryotes > Bacteria > Actinomycetota > Mycobacterium)
The steps and any description are KEGG's general ones. This genome's genes are matched to them by orthology.

Reaction sequence 1:
1. L-Glutamate => N-Acetyl-L-glutamate. Acetyl-CoA + L-Glutamate <=> CoA + N-Acetyl-L-glutamate (R00259, EC 2.3.1.1). Catalysed by amino-acid N-acetyltransferase: RC58_04675; glutamate N-acetyltransferase / amino-acid N-acetyltransferase: RC58_12350.
2. N-Acetyl-L-glutamate => N-Acetyl-L-glutamate 5-phosphate. ATP + N-Acetyl-L-glutamate <=> ADP + N-Acetyl-L-glutamate 5-phosphate (R02649, EC 2.7.2.8). Catalysed by acetylglutamate kinase: RC58_12345.
3. N-Acetyl-L-glutamate 5-phosphate => N-Acetyl-L-glutamate 5-semialdehyde. N-Acetyl-L-glutamate 5-semialdehyde + Orthophosphate + NADP+ <=> N-Acetyl-L-glutamate 5-phosphate + NADPH + H+ (R03443, EC 1.2.1.38). Catalysed by N-acetyl-gamma-glutamyl-phosphate reductase: RC58_12355.
4. N-Acetyl-L-glutamate 5-semialdehyde => N-Acetylornithine. N-Acetylornithine + 2-Oxoglutarate <=> N-Acetyl-L-glutamate 5-semialdehyde + L-Glutamate (R02283, EC 2.6.1.11). Catalysed by acetylornithine/N-succinyldiaminopimelate aminotransferase: RC58_12340.
5. N-Acetylornithine <=> L-Ornithine. N-Acetylornithine + L-Glutamate <=> L-Ornithine + N-Acetyl-L-glutamate (R02282, EC 2.3.1.35). Catalysed by glutamate N-acetyltransferase / amino-acid N-acetyltransferase: RC58_12350.

Reaction sequence 2 (genes listed for only part of it):
1. Ammonia => L-Glutamine. ATP + L-Glutamate + Ammonia <=> ADP + Orthophosphate + L-Glutamine (R00253, EC 6.3.1.2). Catalysed by glutamine synthetase: RC58_04295, RC58_09295, RC58_09315, RC58_11140.
2. L-Glutamine => Carbamoyl phosphate. 2 ATP + L-Glutamine + HCO3- + H2O <=> 2 ADP + Orthophosphate + L-Glutamate + Carbamoyl phosphate (R00575, EC 6.3.5.5). Catalysed by carbamoyl-phosphate synthase large subunit: carB (RC58_13565); carbamoyl-phosphate synthase small subunit: RC58_13570.
3. Carbamoyl phosphate => L-Citrulline. Carbamoyl phosphate + L-Ornithine <=> Orthophosphate + L-Citrulline (R01398, EC 2.1.3.3). Catalysed by ornithine carbamoyltransferase: RC58_12335.
4. L-Citrulline => N-(L-Arginino)succinate. ATP + L-Citrulline + L-Aspartate <=> AMP + Diphosphate + N-(L-Arginino)succinate (R01954, EC 6.3.4.5). Catalysed by argininosuccinate synthase: RC58_12325.
5. N-(L-Arginino)succinate => L-Arginine. Reaction R01086. No gene is listed for this step.
6. L-Arginine => CO2 + Ammonia. L-Arginine + 2 H2O <=> L-Ornithine + CO2 + 2 Ammonia (R13308, EC 3.5.3.27). Catalysed by arginine dihydrolase: RC58_08640.

Further reactions:
- L-Glutamate <=> Ammonia. L-Glutamate + NAD+ + H2O <=> 2-Oxoglutarate + Ammonia + NADH + H+ (R00243, EC 1.4.1.2). Catalysed by glutamate dehydrogenase: RC58_07605.
- L-Arginine <=> L-Citrulline. L-Arginine + H2O <=> L-Citrulline + Ammonia (R00552, EC 3.5.3.6). Catalysed by arginine deiminase: RC58_14485.
- L-Glutamine => Ammonia. L-Glutamine + H2O <=> L-Glutamate + Ammonia (R00256, EC 3.5.1.2, 6.3.5.5). Catalysed by carbamoyl-phosphate synthase large subunit: carB; carbamoyl-phosphate synthase small subunit: RC58_13570; phosphoribosylformylglycinamidine synthase subunit PurQ / glutaminase: RC58_16080.
- 2-Oxoglutarate => L-Glutamate. L-Alanine + 2-Oxoglutarate <=> Pyruvate + L-Glutamate (R00258, EC 2.6.1.2). Catalysed by alanine-synthesizing transaminase: RC58_19585.

Name of this pathway: Arginine biosynthesis - Mycobacterium avium subsp. paratuberculosis E1
KEGG pathway mavi00220
Class: Metabolism > Amino acid metabolism

Modules complete in this genome:
- Ornithine biosynthesis, glutamate => ornithine (M00028)
